# Cardiolipin Biosynthesis CL(10:0/11:0/a-15:0/21:0) (SMP0176180)

Organism: Homo sapiens
Category: Metabolic

## Description
Cardiolipin (CL) is an important component of the inner mitochondrial membrane where it constitutes about 20% of the total lipid composition. It is essential for the optimal function of numerous enzymes that are involved in mitochondrial energy metabolism (Wikipedia). Cardiolipin biosynthesis occurs mainly in the mitochondria, but there also exists an alternative synthesis route for CDP-diacylglycerol that takes place in the endoplasmic reticulum. This second route may supplement this pathway. All membrane-localized enzymes are coloured dark green in the image. First, dihydroxyacetone phosphate (or glycerone phosphate) from glycolysis is used by the cytosolic enzyme glycerol-3-phosphate dehydrogenase [NAD(+)] to synthesize sn-glycerol 3-phosphate. Second, the mitochondrial outer membrane enzyme glycerol-3-phosphate acyltransferase esterifies an acyl-group to the sn-1 position of sn-glycerol 3-phosphate to form 1-acyl-sn-glycerol 3-phosphate (lysophosphatidic acid or LPA). Third, the enzyme 1-acyl-sn-glycerol-3-phosphate acyltransferase converts LPA into phosphatidic acid (PA or 1,2-diacyl-sn-glycerol 3-phosphate) by esterifying an acyl-group to the sn-2 position of the glycerol backbone. PA is then transferred to the inner mitochondrial membrane to continue cardiolipin synthesis. Fourth, magnesium-dependent phosphatidate cytidylyltransferase catalyzes the conversion of PA into CDP-diacylglycerol. Fifth, CDP-diacylglycerol--glycerol-3-phosphate 3-phosphatidyltransferase synthesizes phosphatidylglycerophosphate (PGP). Sixth, phosphatidylglycerophosphatase and protein-tyrosine phosphatase dephosphorylates PGP to form phosphatidylglycerol (PG). Last, cardiolipin synthase catalyzes the synthesis of cardiolipin by transferring a phosphatidyl group from a second CDP-diacylglycerol to PG. It requires a divalent metal cation cofactor.

## Proteins
Glycerol-3-phosphate dehydrogenase [NAD(+)], cytoplasmic (GPD1, P21695); 1-Acyl-sn-glycerol-3-phosphate acyltransferase epsilon (AGPAT5, Q9NUQ2); Phosphatidate cytidylyltransferase 2 (CDS2, O95674); CDP-diacylglycerol--glycerol-3-phosphate 3-phosphatidyltransferase, mitochondrial (PGS1, Q32NB8); Phosphatidylglycerophosphatase and protein-tyrosine phosphatase 1 (PTPMT1, Q8WUK0); Cardiolipin synthase (CRLS1, Q9UJA2); Glycerol-3-phosphate acyltransferase

## Genes in the diagram
GPAM

## Metabolites
Coenzyme A; Cytidine monophosphate; Cytidine triphosphate; Decanoyl-CoA; Dihydroxyacetone phosphate; Glycerol 3-phosphate; Hydrogen Ion; LysoPA(10:0/0:0); NAD; NADH; PG(16:0/16:0); Phosphate; Pyrophosphate; Undecanoyl-CoA; Water

## Reactions among these elements
1. Dihydroxyacetone phosphate + NADH => Glycerol 3-phosphate + NAD; catalyst: Glycerol-3-phosphate dehydrogenase [NAD(+)], cytoplasmic (GPD1)
2. Decanoyl-CoA + Glycerol 3-phosphate => Coenzyme A + LysoPA(10:0/0:0); catalyst: Glycerol-3-phosphate acyltransferase (GPAM), glycerol-3-phosphate acyltransferase

## References
PMID 16678169, PMID 21173190, PMID 22409430, PMID 18238778, PMID 16460752, PMID 24549054, PMID 7772607, PMID 14702039, PMID 17974005